Urea cycle in Kytococcus sedentarius DSM 20547
Subsystem of AGORA 1.03 Kytococcus sedentarius DSM 20547, a genome-scale metabolic model of Kytococcus sedentarius DSM 20547. It holds 5 reactions and 6 genes.

1. Acetylornithine deacetylase, reversible
   N(2)-acetyl-L-ornithine + Water <=> acetate + Ornithine  (cytosol)
   Genes: g.1725.peg.396 or g.1725.peg.1569

2. ornithine carbamoyltransferase, EC 2.1.3.3
   Carbamoyl phosphate + Ornithine <=> L-citrulline + proton + hydrogenphosphate  (cytosol)
   Genes: g.1725.peg.2319

3. Ornithine Decarboxylase, EC 4.1.1.17
   proton + Ornithine => carbon dioxide + Putrescine  (cytosol)
   Genes: g.1725.peg.2088

4. Spermidine Synthase, EC 2.5.1.16
   S-Adenosylmethioninamine + Putrescine => 5-Methylthioadenosine + proton + Spermidine  (cytosol)
   Genes: g.1725.peg.2078 or g.1725.peg.1362

5. L-Glutamate 5-Semialdehyde Dehydratase (Spontaneous)
   L-Glutamate 5-semialdehyde => 1-Pyrroline-5-carboxylate + Water + proton  (cytosol)
   Genes: unknown gene

Genes: g.1725.peg.396, g.1725.peg.1569, g.1725.peg.2319, g.1725.peg.2088, g.1725.peg.2078, g.1725.peg.1362